Glycerophospholipid metabolism in an organism or community that the file does not name (part 2 of 2)
Subsystem of SRR9220559.asm1 (Gibbons-Lab/2021_microbiome_course_data), a genome-scale metabolic model of an organism or community that the file does not name. It holds 161 reactions and 29 genes.
The model file names no subsystems; reactions are grouped by the subsystem or pathway that their identifiers have in BiGG, VMH, KEGG or MetaCyc, so a group may be only a fragment of its pathway.

- 2-Acyl-sn-glycero-3-phosphoglycerol (n-C14:1) + H2O -> Glycerophosphoglycerol + H+ + Tetradecenoate (n-C14:1) in the cytosol. Lysophospholipase L2 (2-acylglycerophosphoglycerol, n-C14:1), encoded by k141_151_11. MetaNetX MNXR101192.
- 2-Acyl-sn-glycero-3-phosphoglycerol (n-C16:1) + H2O -> Glycerophosphoglycerol + H+ + Hexadecenoate (n-C16:1) in the cytosol. Lysophospholipase L2 (2-acylglycerophosphoglycerol, n-C16:1), encoded by k141_151_11. MetaNetX MNXR101194.
- H2O + Phosphatidylglycerophosphate (didodecanoyl, n-C12:0) -> Phosphatidylglycerol (didodecanoyl, n-C12:0) + Phosphate in the periplasm. Phosphatidylglycerol phosphate phosphatase (periplasm, n-C14:0) (EC 3.1.3.27), encoded by k141_40_45 or k141_58_29. MetaNetX MNXR102560.
- 2 Phosphatidylglycerol (didodecanoyl, n-C12:0) <-> Cardiolipin (tetradodecanoyl, n-C12:0) + Glycerol in the periplasm. Cardiolipin synthase (periplasmic, n-C12:0), encoded by k141_10_20 or k141_229_162 or k141_36_17. MetaNetX MNXR96781.
- Cardiolipin (tetradodecanoyl, n-C12:0) + H2O -> H+ + 1,2-didodecanoyl-sn-glycerol 3-phosphate + Phosphatidylglycerol (didodecanoyl, n-C12:0) in the periplasm. Cardiolipin hydrolase (periplasm, n-C12:0), no gene assigned. MetaNetX MNXR96774.
- H2O + 1,2-didodecanoyl-sn-glycerol 3-phosphate -> 2-dodecanoyl-sn-glycerol 3-phosphate + Dodecanoate (n-C12:0) in the periplasm. Phospholipase A1 (phosphatidate, n-C12:0) (periplasm) (EC 3.1.1.32), encoded by k141_151_7. MetaNetX MNXR102967.
- H2O + 1,2-didodecanoyl-sn-glycerol 3-phosphate -> 1-dodecanoyl-sn-glycerol 3-phosphate + Dodecanoate (n-C12:0) + H+ in the periplasm. Phospholipase A2 (phosphatidate, n-C12:0) (periplasm) (EC 3.1.1.4), encoded by k141_151_7. MetaNetX MNXR102989.
- 1-dodecanoyl-sn-glycerol 3-phosphate + H2O -> Dodecanoate (n-C12:0) + Glycerol 3-phosphate + H+ in the periplasm. Lysophospholipase L1 (2-acylglycerophosphotidate, n-C12:0) (periplasm) (EC 3.1.1.5), encoded by k141_40_120. MetaNetX MNXR101141.
- H2O + Phosphatidylglycerol (didodecanoyl, n-C12:0) -> 2-Acyl-sn-glycero-3-phosphoglycerol (n-C12:0) + Dodecanoate (n-C12:0) + H+ in the periplasm. Phospholipase A1 (phosphatidylglycerol, n-C12:0) (periplasm), encoded by k141_151_7. MetaNetX MNXR102981.
- H2O + Phosphatidylglycerol (didodecanoyl, n-C12:0) -> 1-Acyl-sn-glycero-3-phosphoglycerol (n-C12:0) + Dodecanoate (n-C12:0) + H+ in the periplasm. Phospholipase A2 (phosphatidylglycerol, n-C12:0) (periplasm), encoded by k141_151_7. MetaNetX MNXR103003.
- 1-Acyl-sn-glycero-3-phosphoglycerol (n-C12:0) + H2O -> Dodecanoate (n-C12:0) + Glycerophosphoglycerol + H+ in the periplasm. Lysophospholipase L1 (2-acylglycerophosphoglycerol, n-C12:0) (periplasm), encoded by k141_40_120. MetaNetX MNXR101155.
- Glycerophosphoglycerol + H2O -> Glycerol 3-phosphate + Glycerol + H+ in the periplasm. Glycerophosphodiester phosphodiesterase (Glycerophosphoglycerol) (EC 3.1.4.46), encoded by k141_127_36. MetaNetX MNXR100413.
- 2 Phosphatidylglycerol (ditetradecanoyl, n-C14:0) <-> Cardiolipin (tetratetradecanoyl, n-C14:0) + Glycerol in the periplasm. Cardiolipin synthase (periplasmic, n-C14:0), encoded by k141_10_20 or k141_229_162 or k141_36_17. MetaNetX MNXR96782.
- Cardiolipin (tetratetradecanoyl, n-C14:0) + H2O -> H+ + 1,2-ditetradecanoyl-sn-glycerol 3-phosphate + Phosphatidylglycerol (ditetradecanoyl, n-C14:0) in the periplasm. Cardiolipin hydrolase (periplasm, n-C14:0), no gene assigned. MetaNetX MNXR96775.
- H2O + 1,2-ditetradecanoyl-sn-glycerol 3-phosphate -> 1,2-Diacyl-sn-glycerol (ditetradecanoyl, n-C14:0) + Phosphate in the periplasm. Phosphatidate phosphatase (periplasmic, n-C14:0), encoded by k141_58_29. MetaNetX MNXR102348.
- H2O + Phosphatidylglycerol (ditetradecanoyl, n-C14:0) -> 2-Acyl-sn-glycero-3-phosphoglycerol (n-C14:0) + H+ + Tetradecanoate (n-C14:0) in the periplasm. Phospholipase A1 (phosphatidylglycerol, n-C14:0) (periplasm), encoded by k141_151_7. MetaNetX MNXR102982.
- 2 Phosphatidylglycerol (ditetradec-7-enoyl, n-C14:1) <-> Cardiolipin (tetratetradec-7-enoyl, n-C14:1) + Glycerol in the periplasm. Cardiolipin synthase (periplasmic, n-C14:1), encoded by k141_10_20 or k141_229_162 or k141_36_17. MetaNetX MNXR96783.
- Cardiolipin (tetratetradec-7-enoyl, n-C14:1) + H2O -> H+ + 1,2-ditetradec-7-enoyl-sn-glycerol 3-phosphate + Phosphatidylglycerol (ditetradec-7-enoyl, n-C14:1) in the periplasm. Cardiolipin hydrolase (periplasm, n-C14:1), no gene assigned. MetaNetX MNXR96776.
- H2O + 1,2-ditetradec-7-enoyl-sn-glycerol 3-phosphate -> 2-tetradec-7-enoyl-sn-glycerol 3-phosphate + Tetradecenoate (n-C14:1) in the periplasm. Phospholipase A1 (phosphatidate, n-C14:1) (periplasm) (EC 3.1.1.32), encoded by k141_151_7. MetaNetX MNXR102969.
- H2O + 1,2-ditetradec-7-enoyl-sn-glycerol 3-phosphate -> 1-tetradec-7-enoyl-sn-glycerol 3-phosphate + H+ + Tetradecenoate (n-C14:1) in the periplasm. Phospholipase A2 (phosphatidate, n-C14:1) (periplasm) (EC 3.1.1.4), encoded by k141_151_7. MetaNetX MNXR102991.
- 1-tetradec-7-enoyl-sn-glycerol 3-phosphate + H2O -> Glycerol 3-phosphate + H+ + Tetradecenoate (n-C14:1) in the periplasm. Lysophospholipase L1 (2-acylglycerophosphotidate, n-C14:1) (periplasm) (EC 3.1.1.5), encoded by k141_40_120. MetaNetX MNXR101143.
- H2O + Phosphatidylglycerol (ditetradec-7-enoyl, n-C14:1) -> 2-Acyl-sn-glycero-3-phosphoglycerol (n-C14:1) + H+ + Tetradecenoate (n-C14:1) in the periplasm. Phospholipase A1 (phosphatidylglycerol, n-C14:1) (periplasm), encoded by k141_151_7. MetaNetX MNXR102983.
- H2O + Phosphatidylglycerol (ditetradec-7-enoyl, n-C14:1) -> 1-Acyl-sn-glycero-3-phosphoglycerol (n-C14:1) + H+ + Tetradecenoate (n-C14:1) in the periplasm. Phospholipase A2 (phosphatidylglycerol, n-C14:1) (periplasm), encoded by k141_151_7. MetaNetX MNXR103005.
- 1-Acyl-sn-glycero-3-phosphoglycerol (n-C14:1) + H2O -> Glycerophosphoglycerol + H+ + Tetradecenoate (n-C14:1) in the periplasm. Lysophospholipase L1 (2-acylglycerophosphoglycerol, n-C14:1) (periplasm), encoded by k141_40_120. MetaNetX MNXR101157.
- 2 Phosphatidylglycerol (dihexadecanoyl, n-C16:0) <-> Cardiolipin (tetrahexadecanoyl, n-C16:0) + Glycerol in the periplasm. Cardiolipin synthase (periplasmic, n-C16:0), encoded by k141_10_20 or k141_229_162 or k141_36_17. MetaNetX MNXR96784.
- Cardiolipin (tetrahexadecanoyl, n-C16:0) + H2O -> H+ + 1,2-dihexadecanoyl-sn-glycerol 3-phosphate + Phosphatidylglycerol (dihexadecanoyl, n-C16:0) in the periplasm. Cardiolipin hydrolase (periplasm, n-C16:0), no gene assigned. MetaNetX MNXR96777.
- H2O + 1,2-dihexadecanoyl-sn-glycerol 3-phosphate -> 1,2-Diacyl-sn-glycerol (dihexadecanoyl, n-C16:0) + Phosphate in the periplasm. Phosphatidate phosphatase (periplasmic, n-C16:0) (EC 3.1.3.4), encoded by k141_58_29. MetaNetX MNXR102350.
- H2O + Phosphatidylglycerol (dihexadecanoyl, n-C16:0) -> 2-Acyl-sn-glycero-3-phosphoglycerol (n-C16:0) + H+ + Hexadecanoate (n-C16:0) in the periplasm. Phospholipase A1 (phosphatidylglycerol, n-C16:0) (periplasm), encoded by k141_151_7. MetaNetX MNXR102984.
- 2 Phosphatidylglycerol (dihexadec-9-enoyl, n-C16:1) <-> Cardiolipin (tetrahexadec-9-enoyl, n-C16:1) + Glycerol in the periplasm. Cardiolipin synthase (periplasmic, n-C16:1), encoded by k141_10_20 or k141_229_162 or k141_36_17. MetaNetX MNXR96786.
- Cardiolipin (tetrahexadec-9-enoyl, n-C16:1) + H2O -> H+ + 1,2-dihexadec-9-enoyl-sn-glycerol 3-phosphate + Phosphatidylglycerol (dihexadec-9-enoyl, n-C16:1) in the periplasm. Cardiolipin hydrolase (periplasm, n-C16:1), no gene assigned. MetaNetX MNXR96778.
- H2O + 1,2-dihexadec-9-enoyl-sn-glycerol 3-phosphate -> 2-hexadec-9-enoyl-sn-glycerol 3-phosphate + Hexadecenoate (n-C16:1) in the periplasm. Phospholipase A1 (phosphatidate, n-C16:1) (periplasm), encoded by k141_151_7. MetaNetX MNXR102971.
- H2O + 1,2-dihexadec-9-enoyl-sn-glycerol 3-phosphate -> 1-hexadec-9-enoyl-sn-glycerol 3-phosphate + H+ + Hexadecenoate (n-C16:1) in the periplasm. Phospholipase A2 (phosphatidate, n-C16:1) (periplasm), encoded by k141_151_7. MetaNetX MNXR102993.
- 1-hexadec-9-enoyl-sn-glycerol 3-phosphate + H2O -> Glycerol 3-phosphate + H+ + Hexadecenoate (n-C16:1) in the periplasm. Lysophospholipase L1 (2-acylglycerophosphotidate, n-C16:1) (periplasm), encoded by k141_40_120. MetaNetX MNXR101145.
- H2O + Phosphatidylglycerol (dihexadec-9-enoyl, n-C16:1) -> 2-Acyl-sn-glycero-3-phosphoglycerol (n-C16:1) + H+ + Hexadecenoate (n-C16:1) in the periplasm. Phospholipase A1 (phosphatidylglycerol, n-C16:1) (periplasm), encoded by k141_151_7. MetaNetX MNXR102985.
- H2O + Phosphatidylglycerol (dihexadec-9-enoyl, n-C16:1) -> 1-Acyl-sn-glycero-3-phosphoglycerol (n-C16:1) + H+ + Hexadecenoate (n-C16:1) in the periplasm. Phospholipase A2 (phosphatidylglycerol, n-C16:1) (periplasm), encoded by k141_151_7. MetaNetX MNXR103007.
- 1-Acyl-sn-glycero-3-phosphoglycerol (n-C16:1) + H2O -> Glycerophosphoglycerol + H+ + Hexadecenoate (n-C16:1) in the periplasm. Lysophospholipase L1 (2-acylglycerophosphoglycerol, n-C16:1) (periplasm), encoded by k141_40_120. MetaNetX MNXR101159.
- 2 Phosphatidylglycerol (dioctadecanoyl, n-C18:0) <-> Cardiolipin (tetraoctadecanoyl, n-C18:0) + Glycerol in the periplasm. Cardiolipin synthase (periplasmic, n-C18:0), encoded by k141_10_20 or k141_229_162 or k141_36_17. MetaNetX MNXR96787.
- Cardiolipin (tetraoctadecanoyl, n-C18:0) + H2O -> H+ + 1,2-dioctadecanoyl-sn-glycerol 3-phosphate + Phosphatidylglycerol (dioctadecanoyl, n-C18:0) in the periplasm. Cardiolipin hydrolase (periplasm, n-C18:0), no gene assigned. MetaNetX MNXR96779.
- H2O + 1,2-dioctadecanoyl-sn-glycerol 3-phosphate -> 1,2-Diacyl-sn-glycerol (dioctadecanoyl, n-C18:0) + Phosphate in the periplasm. Phosphatidate phosphatase (periplasmic, n-C18:0), encoded by k141_58_29. MetaNetX MNXR102354.
- H2O + Phosphatidylglycerol (dioctadecanoyl, n-C18:0) -> 2-Acyl-sn-glycero-3-phosphoglycerol (n-C18:0) + H+ + Octadecanoate (n-C18:0) in the periplasm. Phospholipase A1 (phosphatidylglycerol, n-C18:0) (periplasm), encoded by k141_151_7. MetaNetX MNXR102986.
- 2 Phosphatidylglycerol (dioctadec-11-enoyl, n-C18:1) <-> Cardiolipin (tetraoctadec-11-enoyl, n-C18:1) + Glycerol in the periplasm. Cardiolipin synthase (periplasmic, n-C18:1), encoded by k141_10_20 or k141_229_162 or k141_36_17. MetaNetX MNXR96788.
- Cardiolipin (tetraoctadec-11-enoyl, n-C18:1) + H2O -> H+ + 1,2-dioctadec-11-enoyl-sn-glycerol 3-phosphate + Phosphatidylglycerol (dioctadec-11-enoyl, n-C18:1) in the periplasm. Cardiolipin hydrolase (periplasm, n-C18:1), no gene assigned. MetaNetX MNXR96780.
- H2O + 1,2-dioctadec-11-enoyl-sn-glycerol 3-phosphate -> 1,2-Diacyl-sn-glycerol (dioctadec-11-enoyl, n-C18:1) + Phosphate in the periplasm. Phosphatidate phosphatase (periplasmic, n-C18:1), encoded by k141_58_29. MetaNetX MNXR102356.
- H2O + Phosphatidylglycerol (dioctadec-11-enoyl, n-C18:1) -> 2-Acyl-sn-glycero-3-phosphoglycerol (n-C18:1) + H+ + Octadecenoate (n-C18:1) in the periplasm. Phospholipase A1 (phosphatidylglycerol, n-C18:1) (periplasm), encoded by k141_151_7. MetaNetX MNXR102987.
- H2O + Phosphatidylglycerophosphate (ditetradecanoyl, n-C14:0) -> Phosphatidylglycerol (ditetradecanoyl, n-C14:0) + Phosphate in the periplasm. Phosphatidylglycerol phosphate phosphatase (periplasm, n-C14:0), encoded by k141_40_45 or k141_58_29. MetaNetX MNXR102561.
- H2O + Phosphatidylglycerophosphate (ditetradec-7-enoyl, n-C14:1) -> Phosphatidylglycerol (ditetradec-7-enoyl, n-C14:1) + Phosphate in the periplasm. Phosphatidylglycerol phosphate phosphatase (periplasm, n-C14:1), encoded by k141_40_45 or k141_58_29. MetaNetX MNXR102562.
- H2O + Phosphatidylglycerophosphate (dihexadecanoyl, n-C16:0) -> Phosphatidylglycerol (dihexadecanoyl, n-C16:0) + Phosphate in the periplasm. Phosphatidylglycerol phosphate phosphatase (periplasm, n-C16:0) (EC 3.1.3.27), encoded by k141_40_45 or k141_58_29. MetaNetX MNXR102563.
- H2O + Phosphatidylglycerophosphate (dihexadec-9-enoyl, n-C16:1) -> Phosphatidylglycerol (dihexadec-9-enoyl, n-C16:1) + Phosphate in the periplasm. Phosphatidylglycerol phosphate phosphatase (periplasm, n-C16:1) (EC 3.1.3.27), encoded by k141_40_45 or k141_58_29. MetaNetX MNXR102565.
- H2O + Phosphatidylglycerophosphate (dioctadecanoyl, n-C18:0) -> Phosphatidylglycerol (dioctadecanoyl, n-C18:0) + Phosphate in the periplasm. Phosphatidylglycerol phosphate phosphatase (periplasm, n-C18:0) (EC 3.1.3.27), encoded by k141_40_45 or k141_58_29. MetaNetX MNXR102566.
- H2O + Phosphatidylglycerophosphate (dioctadec-11-enoyl, n-C18:1) -> Phosphatidylglycerol (dioctadec-11-enoyl, n-C18:1) + Phosphate in the periplasm. Phosphatidylglycerol phosphate phosphatase (periplasm, n-C18:1) (EC 3.1.3.27), encoded by k141_40_45 or k141_58_29. MetaNetX MNXR102567.
- H2O + Phosphatidylethanolamine (didodecanoyl, n-C12:0) -> 2-Acyl-sn-glycero-3-phosphoethanolamine (n-C12:0) + Dodecanoate (n-C12:0) + H+ in the periplasm. Phospholipase A1 (phosphatidylethanolamine, n-C12:0) (periplasm), encoded by k141_151_7. MetaNetX MNXR102974.
- H2O + Phosphatidylethanolamine (ditetradecanoyl, n-C14:0) -> 2-Acyl-sn-glycero-3-phosphoethanolamine (n-C14:0) + H+ + Tetradecanoate (n-C14:0) in the periplasm. Phospholipase A1 (phosphatidylethanolamine, n-C14:0) (periplasm), encoded by k141_151_7. MetaNetX MNXR102975.
- H2O + Phosphatidylethanolamine (ditetradec-7-enoyl, n-C14:1) -> 2-Acyl-sn-glycero-3-phosphoethanolamine (n-C14:1) + H+ + Tetradecenoate (n-C14:1) in the periplasm. Phospholipase A1 (phosphatidylethanolamine, n-C14:1) (periplasm), encoded by k141_151_7. MetaNetX MNXR102976.
- H2O + Phosphatidylethanolamine (dihexadecanoyl, n-C16:0) -> 2-Acyl-sn-glycero-3-phosphoethanolamine (n-C16:0) + H+ + Hexadecanoate (n-C16:0) in the periplasm. Phospholipase A1 (phosphatidylethanolamine, n-C16:0) (periplasm) (EC 3.1.1.32), encoded by k141_151_7. MetaNetX MNXR102977.
- H2O + Phosphatidylethanolamine (dihexadec-9enoyl, n-C16:1) -> 2-Acyl-sn-glycero-3-phosphoethanolamine (n-C16:1) + H+ + Hexadecenoate (n-C16:1) in the periplasm. Phospholipase A1 (phosphatidylethanolamine, n-C16:1) (periplasm), encoded by k141_151_7. MetaNetX MNXR102978.
- H2O + Phosphatidylethanolamine (dioctadecanoyl, n-C18:0) -> 2-Acyl-sn-glycero-3-phosphoethanolamine (n-C18:0) + H+ + Octadecanoate (n-C18:0) in the periplasm. Phospholipase A1 (phosphatidylethanolamine, n-C18:0) (periplasm) (EC 3.1.1.32), encoded by k141_151_7. MetaNetX MNXR102979.
- H2O + Phosphatidylethanolamine (dioctadec-11-enoyl, n-C18:1) -> 2-Acyl-sn-glycero-3-phosphoethanolamine (n-C18:1) + H+ + Octadecenoate (n-C18:1) in the periplasm. Phospholipase A1 (phosphatidylethanolamine, n-C18:1) (periplasm), encoded by k141_151_7. MetaNetX MNXR102980.
- H2O + Phosphatidylethanolamine (didodecanoyl, n-C12:0) -> 1-Acyl-sn-glycero-3-phosphoethanolamine (n-C12:0) + Dodecanoate (n-C12:0) + H+ in the periplasm. Phospholipase A2 (phosphatidylethanolamine, n-C12:0) (periplasm), encoded by k141_151_7. MetaNetX MNXR102996.
- 1-Acyl-sn-glycero-3-phosphoethanolamine (n-C12:0) + H2O -> Dodecanoate (n-C12:0) + Sn-Glycero-3-phosphoethanolamine + H+ in the periplasm. Lysophospholipase L1 (2-acylglycerophosphoethanolamine, n-C12:0) (periplasm), encoded by k141_40_120. MetaNetX MNXR101148.
- Sn-Glycero-3-phosphoethanolamine + H2O -> Ethanolamine + Glycerol 3-phosphate + H+ in the periplasm. Glycerophosphodiester phosphodiesterase (Glycerophosphoethanolamine) (EC 3.1.4.2, 3.1.4.46), encoded by k141_127_36. Rhea 29319, 29320; KEGG R01470; MetaNetX MNXR100411.
- H2O + Phosphatidylethanolamine (ditetradec-7-enoyl, n-C14:1) -> 1-Acyl-sn-glycero-3-phosphoethanolamine (n-C14:1) + H+ + Tetradecenoate (n-C14:1) in the periplasm. Phospholipase A2 (phosphatidylethanolamine, n-C14:1) (periplasm), encoded by k141_151_7. MetaNetX MNXR102998.
- 1-Acyl-sn-glycero-3-phosphoethanolamine (n-C14:1) + H2O -> Sn-Glycero-3-phosphoethanolamine + H+ + Tetradecenoate (n-C14:1) in the periplasm. Lysophospholipase L1 (2-acylglycerophosphoethanolamine, n-C14:1) (periplasm), encoded by k141_40_120. MetaNetX MNXR101150.
- H2O + Phosphatidylethanolamine (dihexadec-9enoyl, n-C16:1) -> 1-Acyl-sn-glycero-3-phosphoethanolamine (n-C16:1) + H+ + Hexadecenoate (n-C16:1) in the periplasm. Phospholipase A2 (phosphatidylethanolamine, n-C16:1) (periplasm), encoded by k141_151_7. MetaNetX MNXR103000.
- 1-Acyl-sn-glycero-3-phosphoethanolamine (n-C16:1) + H2O -> Sn-Glycero-3-phosphoethanolamine + H+ + Hexadecenoate (n-C16:1) in the periplasm. Lysophospholipase L1 (2-acylglycerophosphoethanolamine, n-C16:1) (periplasm), encoded by k141_40_120. MetaNetX MNXR101152.
- CDP-1,2-ditetradecanoylglycerol + H2O -> CMP + 2 H+ + 1,2-ditetradecanoyl-sn-glycerol 3-phosphate in the cytosol. CDP-Diacylglycerol pyrophostatase (n-C14:0) (EC 3.6.1.26), encoded by k141_137_50. MetaNetX MNXR96501.
- CTP + H+ + 1,2-ditetradecanoyl-sn-glycerol 3-phosphate -> CDP-1,2-ditetradecanoylglycerol + Diphosphate in the cytosol. CDP-diacylglycerol synthetase (n-C14:0) (EC 2.7.7.41), encoded by k141_62_37 or k141_75_39. MetaNetX MNXR97155.
- H2O + 1,2-ditetradecanoyl-sn-glycerol 3-phosphate -> 1,2-Diacyl-sn-glycerol (ditetradecanoyl, n-C14:0) + Phosphate in the cytosol. Phosphatidate phosphatase (n-C14:0), encoded by k141_58_29. MetaNetX MNXR102348.
- 1,2-Diacyl-sn-glycerol (ditetradecanoyl, n-C14:0) + ATP -> ADP + H+ + 1,2-ditetradecanoyl-sn-glycerol 3-phosphate in the cytosol. Diacylglycerol kinase (n-C14:0), encoded by k141_180_35. MetaNetX MNXR97092.
- CDP-1,2-dihexadecanoylglycerol + H2O -> CMP + 2 H+ + 1,2-dihexadecanoyl-sn-glycerol 3-phosphate in the cytosol. CDP-Diacylglycerol pyrophostatase (n-C16:0) (EC 3.6.1.26), encoded by k141_137_50. MetaNetX MNXR96503.
- CTP + H+ + 1,2-dihexadecanoyl-sn-glycerol 3-phosphate -> CDP-1,2-dihexadecanoylglycerol + Diphosphate in the cytosol. CDP-diacylglycerol synthetase (n-C16:0) (EC 2.7.7.41), encoded by k141_62_37 or k141_75_39. MetaNetX MNXR97157.
- H2O + 1,2-dihexadecanoyl-sn-glycerol 3-phosphate -> 1,2-Diacyl-sn-glycerol (dihexadecanoyl, n-C16:0) + Phosphate in the cytosol. Phosphatidate phosphatase (n-C16:0) (EC 3.1.3.4), encoded by k141_58_29. MetaNetX MNXR102350.
- 1,2-Diacyl-sn-glycerol (dihexadecanoyl, n-C16:0) + ATP -> ADP + H+ + 1,2-dihexadecanoyl-sn-glycerol 3-phosphate in the cytosol. Diacylglycerol kinase (n-C16:0) (EC 2.7.1.107), encoded by k141_180_35 or k141_34_79. MetaNetX MNXR97094.
- CDP-1,2-dioctadecanoylglycerol + H2O -> CMP + 2 H+ + 1,2-dioctadecanoyl-sn-glycerol 3-phosphate in the cytosol. CDP-Diacylglycerol pyrophostatase (n-C18:0) (EC 3.6.1.26), encoded by k141_137_50. MetaNetX MNXR96506.
- CTP + H+ + 1,2-dioctadecanoyl-sn-glycerol 3-phosphate -> CDP-1,2-dioctadecanoylglycerol + Diphosphate in the cytosol. CDP-diacylglycerol synthetase (n-C18:0) (EC 2.7.7.41), encoded by k141_62_37 or k141_75_39. MetaNetX MNXR97160.
- H2O + 1,2-dioctadecanoyl-sn-glycerol 3-phosphate -> 1,2-Diacyl-sn-glycerol (dioctadecanoyl, n-C18:0) + Phosphate in the cytosol. Phosphatidate phosphatase (n-C18:0), encoded by k141_58_29. MetaNetX MNXR102354.
- 1,2-Diacyl-sn-glycerol (dioctadecanoyl, n-C18:0) + ATP -> ADP + H+ + 1,2-dioctadecanoyl-sn-glycerol 3-phosphate in the cytosol. Diacylglycerol kinase (n-C18:0), encoded by k141_180_35. MetaNetX MNXR97098.
- CDP-1,2-dioctadec-11-enoylglycerol + H2O -> CMP + 2 H+ + 1,2-dioctadec-11-enoyl-sn-glycerol 3-phosphate in the cytosol. CDP-Diacylglycerol pyrophostatase (n-C18:1) (EC 3.6.1.26), encoded by k141_137_50. MetaNetX MNXR96507.
- CTP + H+ + 1,2-dioctadec-11-enoyl-sn-glycerol 3-phosphate -> CDP-1,2-dioctadec-11-enoylglycerol + Diphosphate in the cytosol. CDP-diacylglycerol synthetase (n-C18:1) (EC 2.7.7.41), encoded by k141_62_37 or k141_75_39. MetaNetX MNXR97161.
- H2O + 1,2-dioctadec-11-enoyl-sn-glycerol 3-phosphate -> 1,2-Diacyl-sn-glycerol (dioctadec-11-enoyl, n-C18:1) + Phosphate in the cytosol. Phosphatidate phosphatase (n-C18:1), encoded by k141_58_29. MetaNetX MNXR102356.
- 1,2-Diacyl-sn-glycerol (dioctadec-11-enoyl, n-C18:1) + ATP -> ADP + H+ + 1,2-dioctadec-11-enoyl-sn-glycerol 3-phosphate in the cytosol. Diacylglycerol kinase (n-C18:1), encoded by k141_180_35. MetaNetX MNXR97100.